A KEGG organism pathway
Organism: Blattabacterium sp. (Cryptocercus kyebangensis) (Prokaryotes > Bacteria > Bacteroidota > Blattabacterium)
The steps and any description are KEGG's general ones. This genome's genes are matched to them by orthology.

## Reaction sequence 1 (genes listed for only part of it)
1) D-Fructose 6-phosphate => D-Glucosamine 6-phosphate. L-Glutamine + D-Fructose 6-phosphate <=> L-Glutamate + D-Glucosamine 6-phosphate (R00768, EC 2.6.1.16). Catalysed by glutamine---fructose-6-phosphate transaminase (isomerizing): glmS (DM815_01425).
2) D-Glucosamine 6-phosphate => alpha-D-Glucosamine 1-phosphate. Reaction R02060. No gene is listed for this step.
3) alpha-D-Glucosamine 1-phosphate => N-Acetyl-alpha-D-glucosamine 1-phosphate. Reaction R05332. No gene is listed for this step.
4) N-Acetyl-alpha-D-glucosamine 1-phosphate => UDP-N-acetyl-alpha-D-glucosamine. Reaction R00416. No gene is listed for this step.
5) UDP-N-acetyl-alpha-D-glucosamine => UDP-N-acetyl-3-(1-carboxyvinyl)-D-glucosamine. Phosphoenolpyruvate + UDP-N-acetyl-alpha-D-glucosamine <=> UDP-N-acetyl-3-(1-carboxyvinyl)-D-glucosamine + Orthophosphate (R00660, EC 2.5.1.7). Catalysed by UDP-N-acetylglucosamine 1-carboxyvinyltransferase: murA (DM815_00655).
6) UDP-N-acetyl-3-(1-carboxyvinyl)-D-glucosamine => UDP-N-acetylmuramate. UDP-N-acetylmuramate + NAD+ <=> UDP-N-acetyl-3-(1-carboxyvinyl)-D-glucosamine + NADH + H+ (R03191, EC 1.3.1.98). Catalysed by UDP-N-acetylmuramate dehydrogenase: DM815_01855. Alternatively: UDP-N-acetylmuramate + NADP+ <=> UDP-N-acetyl-3-(1-carboxyvinyl)-D-glucosamine + NADPH + H+ (R03192, EC 1.3.1.98). Catalysed by UDP-N-acetylmuramate dehydrogenase: DM815_01855.

## Further reactions
  D-Glucose 1-phosphate => dTDP-glucose. dTTP + D-Glucose 1-phosphate <=> Diphosphate + dTDP-glucose (R02328, EC 2.7.7.24). Catalysed by glucose-1-phosphate thymidylyltransferase: DM815_02995.
  D-Mannose 6-phosphate <=> D-Mannose 1-phosphate (R01818, EC 5.4.2.8). Catalysed by phosphomannomutase: glmM (DM815_00765).
  3-Deoxy-D-manno-octulosonate 8-phosphate => 3-Deoxy-D-manno-octulosonate. 3-Deoxy-D-manno-octulosonate 8-phosphate + H2O <=> 3-Deoxy-D-manno-octulosonate + Orthophosphate (R03350, EC 3.1.3.45). Catalysed by 3-deoxy-D-manno-octulosonate 8-phosphate phosphatase (KDO 8-P phosphatase): DM815_00985.

The pathway described above: Biosynthesis of nucleotide sugars - Blattabacterium sp. (Cryptocercus kyebangensis)
KEGG pathway blck01250
Class: Pathway map
